Pathway: Flagellar assembly - Clostridium botulinum A Hall
KEGG pathway cbh02040
Organism: Clostridium botulinum A Hall (Prokaryotes > Bacteria > Clostridia > Clostridium)
Derived from the reference map by orthology, which does not show that the pathway is active here.
Only part of this genome's gene assignments is listed here.
Class: Cellular Processes > Cell motility

[Genes]
  flgB (CLC_2540): flagellar basal-body rod protein FlgB [K02387]
  flgC (CLC_2539): flagellar basal-body rod protein FlgC [K02388]
  flgD (CLC_2531): flagellar basal-body rod modification protein FlgD [K02389]
  flgE (CLC_2529): flagellar hook protein FlgE [K02390]
  CLC_2513: flagellar basal-body rod protein FlgF [K02391]
  CLC_2512: flagellar basal-body rod protein FlgG [K02392]
  flgK (CLC_2614): flagellar hook-associated protein 1 [K02396]
  flgL (CLC_2613): flagellar hook-associated protein 3 FlgL [K02397]
  CLC_2616: negative regulator of flagellin synthesis FlgM [K02398]
  flhA (CLC_2520): flagellar biosynthesis protein FlhA [K02400]
  fliA (CLC_2516): RNA polymerase sigma factor FliA [K02405]
  CLC_0300: flagellin protein [K02406]
  CLC_0854: flagellin [K02406]
  CLC_2541: flagellin [K02406]
  CLC_2605: flagellin [K02406]
  fliD (CLC_2607): flagellar hook-associated protein 2 [K02407]
  fliE (CLC_2538): flagellar hook-basal body complex protein FliE [K02408]
  fliF (CLC_2537): flagellar M-ring protein FliF [K02409]
  fliG (CLC_2536): flagellar motor switch protein G [K02410]
  fliH (CLC_2535): flagellar assembly protein FliH [K02411]
  fliI (CLC_2534): flagellar protein export ATPase FliI [K02412; EC 7.4.2.8]
  fliJ (CLC_2533): flagellar protein FliJ [K02413]
  fliK (CLC_2532): flagellar hook-length control protein FliK [K02414]
  fliM (CLC_2618): flagellar motor switch protein FliM [K02416]
  fliN (CLC_2617): flagellar motor switch protein [K02417]
  fliO (CLC_2524): flagellar protein FliO/FliZ [K02418]
  fliP (CLC_2523): flagellar biosynthesis protein FliP [K02419]
  fliQ (CLC_2522): flagellar biosynthesis protein FliQ [K02420]
  fliS (CLC_2608): flagellar secretion chaperone FliS [K02422]
  CLC_2606: flagellar protein FliT [K02423]
  motA-1 (CLC_2149): flagellar motor protein MotA [K02556]
  motA-2 (CLC_2527): chemotaxis protein MotA [K02556]
  motB-1 (CLC_2148): chemotaxis protein MotB [K02557]
  motB-2 (CLC_2526): chemotaxis protein MotB [K02557]
  rpoD (CLC_2833): RNA polymerase primary sigma factor [K03086]
  rpoN (CLC_0280): RNA polymerase sigma-54 factor [K03092]
  CLC_2521: flagellar biosynthesis protein FliR/FlhB [K13820]
